EMBL GEMs Marmoricola scoriae DSM 22127: Murein Recycling
Organism: Marmoricola scoriae DSM 22127
20 reactions and 6 genes.
The model file names no subsystems; reactions are grouped by the subsystem or pathway that their identifiers have in BiGG, VMH, KEGG or MetaCyc, so a group may be only a fragment of its pathway.

- H2O + Two disacharide linked murein units, pentapeptide crosslinked tetrapeptide (A2pm->D-ala) (middle of chain) → Two linked disacharide pentapeptide and tetrapeptide murein units (uncrosslinked, middle of chain) in the periplasm. Murein D,D-endopeptidase (murein5px4p) (periplasm), encoded by WP_091729929.1.
- H2O + Three disacharide linked murein units (tetrapeptide crosslinked tetrapeptide (A2pm->D-ala) & tetrapeptide corsslinked tetrapeptide (A2pm->D-ala)) (middle of chain) → Three disacharide linked murein units (tetrapeptide crosslinked tetrapeptide (A2pm->D-ala), one uncrosslinked tetrapaptide) (middle of chain) in the periplasm. Murein D,D-endopeptidase (murein4px4px4p) (periplasm), encoded by WP_091729929.1.
- Three disacharide linked murein units (tetrapeptide crosslinked tetrapeptide (A2pm->D-ala), one uncrosslinked tetrapaptide) (middle of chain) → N-Acetyl-D-glucosamine(anhydrous)N-Acetylmuramyl-tetrapeptide + Two disacharide linked murein units, tetrapeptide corsslinked tetrapeptide (A2pm->D-ala) (middle of chain) in the periplasm. Murein lytic transglycosylase (murein4px4p4p) (periplasm), encoded by WP_091733688.1.
- N-Acetyl-D-glucosamine(anhydrous)N-Acetylmuramyl-tetrapeptide [periplasm] + H+ [periplasm] → N-Acetyl-D-glucosamine(anhydrous)N-Acetylmuramyl-tetrapeptide [cytosol] + H+ [cytosol]. GlcNAc-anhMurNAc tetrapeptide transport in via proton symport (periplasm), no gene assigned.
- N-Acetyl-D-glucosamine(anhydrous)N-Acetylmuramyl-tetrapeptide + H2O → N-Acetyl-D-glucosamine + 1,6-anhydrous-N-Acetylmuramyl-tetrapeptide in the cytosol. N-Acetyl-D-glucosamine(anhydrous)N-Acetylmuramyl-tetrapeptide beta -1,4-N-acetylglucosaminidase, encoded by WP_091729239.1.
- N-Acetyl-D-glucosamine + ATP → N-Acetyl-D-glucosamine 6-phosphate + ADP + H+ in the cytosol. N-acetylglucosamine kinase (EC 2.7.1.59), no gene assigned.
- 1,6-anhydrous-N-Acetylmuramyl-tetrapeptide + H2O → L-alanine-D-glutamate-meso-2,6-diaminoheptanedioate-D-alanine + 1,6-anhydrous-N-Acetylmuramate in the cytosol. Anhydrous-N-Acetylmuramyl-tetrapeptide amidase, encoded by WP_091731083.1.
- L-alanine-D-glutamate-meso-2,6-diaminoheptanedioate-D-alanine + H2O → L-alanine-D-glutamate-meso-2,6-diaminoheptanedioate + D-Alanine in the cytosol. Tetrapeptide L,D-carboxypeptidase, no gene assigned.
- L-alanine-D-glutamate-meso-2,6-diaminoheptanedioate + ATP + UDP-N-acetylmuramate → ADP + H+ + Phosphate + UDP-N-acetylmuramoyl-L-alanyl-D-gamma-glutamyl-meso-2,6-diaminopimelate in the cytosol. UDP-N-acetylmuramate:L-alanyl-gamma-D-glutamyl-meso-diaminopimelate ligase, no gene assigned.
- 1,6-anhydrous-N-Acetylmuramate + ATP + H2O → N-acetylmuramate 6-phosphate + ADP + H+ in the cytosol. 1,6-anhydrous-N-Acetylmuramate kinase, no gene assigned.
- H2O + Two disacharide linked murein units, tetrapeptide corsslinked tetrapeptide (A2pm->D-ala) (middle of chain) → Two linked disacharide tetrapeptide murein units (uncrosslinked, middle of chain) in the periplasm. Murein D,D-endopeptidase (murein4px4p) (periplasm), encoded by WP_091729929.1.
- Two linked disacharide tetrapeptide murein units (uncrosslinked, middle of chain) → 2 N-Acetyl-D-glucosamine(anhydrous)N-Acetylmuramyl-tetrapeptide in the periplasm. Murein lytic transglycosylase (murein4p4p) (periplasm), encoded by WP_091733688.1.
- H2O + Two disacharide linked murein units, pentapeptide corsslinked tripeptide (A2pm->A2pm) (middle of chain) → Two linked disacharide pentapeptide and tripeptide murein units (uncrosslinked, middle of chain) in the periplasm. Murein L,D-endopeptidase (murein5px3p) (periplasm), encoded by WP_091724957.1 or WP_091733627.1.
- Two linked disacharide tetrapeptide and tripeptide murein units (uncrosslinked, middle of chain) → N-Acetyl-D-glucosamine(anhydrous)N-Acetylmuramyl-tripeptide + N-Acetyl-D-glucosamine(anhydrous)N-Acetylmuramyl-tetrapeptide in the periplasm. Murein lytic transglycosylase (murein4p3p) (periplasm), encoded by WP_091733688.1.
- N-Acetyl-D-glucosamine(anhydrous)N-Acetylmuramyl-tripeptide [periplasm] + H+ [periplasm] → N-Acetyl-D-glucosamine(anhydrous)N-Acetylmuramyl-tripeptide [cytosol] + H+ [cytosol]. GlcNAc-anhMurNAc tripeptide transport in via proton symport (periplasm), no gene assigned.
- N-Acetyl-D-glucosamine(anhydrous)N-Acetylmuramyl-tripeptide + H2O → L-alanine-D-glutamate-meso-2,6-diaminoheptanedioate + N-Acetyl-D-glucosamine(anhydrous)N-Acetylmuramic acid in the cytosol. N-Acetyl-D-glucosamine(anhydrous)N-Acetylmuramyl-tripeptide amidase, encoded by WP_091731083.1.
- N-Acetyl-D-glucosamine(anhydrous)N-Acetylmuramic acid + H2O → N-Acetyl-D-glucosamine + 1,6-anhydrous-N-Acetylmuramate in the cytosol. N-Acetyl-D-glucosamine(anhydrous)N-Acetylmuramyl beta -1,4-N-acetylglucosaminidase, encoded by WP_091729239.1.
- N-Acetyl-D-glucosamine(anhydrous)N-Acetylmuramyl-tripeptide + H2O → N-Acetyl-D-glucosamine + 1,6-anhydrous-N-Acetylmuramyl-tripeptide in the cytosol. N-Acetyl-D-glucosamine(anhydrous)N-Acetylmuramyl-tripeptide beta -1,4-N-acetylglucosaminidase, encoded by WP_091729239.1.
- 1,6-anhydrous-N-Acetylmuramyl-tripeptide + H2O → L-alanine-D-glutamate-meso-2,6-diaminoheptanedioate + 1,6-anhydrous-N-Acetylmuramate in the cytosol. Anhydrous-N-Acetylmuramyl-tripeptide amidase, encoded by WP_091731083.1.
- Two linked disacharide tripeptide murein units (uncrosslinked, middle of chain) → 2 N-Acetyl-D-glucosamine(anhydrous)N-Acetylmuramyl-tripeptide in the periplasm. Murein lytic transglycosylase (murein3p3p) (periplasm), encoded by WP_091733688.1.

Genes: WP_091731083.1, WP_091729239.1, WP_091729929.1, WP_091724957.1, WP_091733627.1, WP_091733688.1